Fructose and mannose metabolism in Listeria grayi DSM 20601
Subsystem of Listeria_grayi_DSM_20601 (opencobra/cobratoolbox), a genome-scale metabolic model of Listeria grayi DSM 20601. It holds 8 reactions and 5 genes.

reaction | equation | compartment | EC | gene rule | PMID
FBA2: D-Fructose 1-phosphate D-glyceraldehyde-3-phosphate-lyase | D-Fructose 1-phosphate <=> D-Glyceraldehyde + Dihydroxyacetone phosphate | cytosol | 4.1.2.13 | 525367.9.peg.2161 | -
RMPA: Rhamnulose-1-phosphate aldolase | L-Rhamnulose 1-phosphate <=> Dihydroxyacetone phosphate + (S)-lactaldehyde | cytosol | 4.1.2.19 | - | -
HEX7: hexokinase (D-fructose:ATP) | ATP + D-Fructose => H+ + ADP + D-Fructose 6-phosphate | cytosol | 2.7.1.1, 2.7.1.4 | 525367.9.peg.1570 | -
F6PE4PL: D-Fructose-6-phosphate D-erythrose-4-phosphate-lyase | phosphate + D-Fructose 6-phosphate => H2O + Acetyl phosphate + D-Erythrose 4-phosphate | cytosol | - | 525367.9.peg.1240 | -
M1PD: mannitol-1-phosphate 5-dehydrogenase | NAD+ + D-Mannitol 1-phosphate <=> H+ + NADH + D-Fructose 6-phosphate | cytosol | 1.1.1.17 | 525367.9.peg.2018 | -
MAN6PI: mannose-6-phosphate isomerase | D-Mannose 6-phosphate <=> D-Fructose 6-phosphate | cytosol | 5.3.1.8 | 525367.9.peg.867 | -
RMI: L-rhamnose isomerase | L-Rhamnose <=> L-Rhamnulose | cytosol | 5.3.1.14 | - | -
RMK: rhamnulokinase | ATP + L-Rhamnulose => H+ + ADP + L-Rhamnulose 1-phosphate | cytosol | 2.7.1.5 | - | -